1307428.4 (emmamglass/Bacterial_Pathogens_GENRE_Database), a genome-scale metabolic model of Fusobacterium nucleatum subsp. nucleatum ChDC F316: subsystems with one or two reactions
The model file names no subsystems; reactions are grouped by the subsystem or pathway that their identifiers have in BiGG, VMH, KEGG or MetaCyc, so a group may be only a fragment of its pathway.
Identifiers like fnu:FN1853 are KEGG genes, often of other species, which seem to stand in for this genome's matching genes.

C5-Branched dibasic acid metabolism
- L-threo-3-Methylaspartate <=> L-Glutamate in the cytosol. L-threo-3-Methylaspartate carboxy-aminomethylmutase (EC 5.4.99.1), encoded by fnu:FN1853 or fnu:FN1855.

acetyl-CoA fermentation to butanoate II
- 3-Hydroxybutanoyl-CoA + NADP <=> NADPH + Acetoacetyl-CoA + H+ in the cytosol. (S)-3-Hydroxybutanoyl-CoA:NADP+ oxidoreductase (EC 1.1.1.157, 1.1.1.36), encoded by fnu:FN1019.

Sulfur metabolism
- 3-phosphoadenylylsulfate + H2O => APS + Phosphate in the cytosol. 3'-Phospho-5'-Adenylyl Sulfate 3'-Phosphohydrolase (EC 3.1.3.7), encoded by fnu:FN1011 or acre:ACRYA_0212.
- Alkanesulfonate + O2 + FMNH2 <=> H2O + FMN + Sulfite + RCHO in the cytosol. alkanesulfonate, reduced-FMN:oxygen oxidoreductase (EC 1.14.14.5), encoded by pam:PANA_1376.

Biosynthesis of type II polyketide products
- Tetracenomycin B2 => Tetracenomycin B3 in the cytosol. rxn04545, encoded by ag:CAP12605.
- Tetracenomycin A2 => Tetracenomycin E in the cytosol. S-Adenosyl-L-Methionine:Tetracenomycin-E O-Methyltransferase (EC 2.1.1.-), encoded by ag:CAP12605.

Phosphonate and phosphinate metabolism
- Ciliatine + Pyruvate <=> Phosphonoacetaldehyde + L-Alanine in the cytosol. (2-Aminoethyl)phosphonate:pyruvate aminotransferase (EC 2.6.1.37), encoded by bmeg:BG04_3080.

Kdo transfer to lipid IVA III (Chlamydia)
- CMP-KDO + kdo2-lipid iva <=> Kdo3-lipid IVA + CMP + H+ in the cytosol. Cmp-3-Deoxy-D-Manno-Oct-2-Ulosonate:(Kdo)2-Lipid Iva 3-Deoxy-D-Manno-Oct-2-Ulosonate Transferase [(2->8) Glycosidic Bond-Forming] (EC 2.4.99.14), encoded by hor:Hore_18890 or hni:W911_10755 or aar:Acear_2170 or hhl:Halha_2401.

Toluene degradation
- 4-Methylmuconolactone => H+ + 3-Methyl-cis,cis-muconate in the cytosol. 4-Methylmuconolactone lyase (decyclizing) (EC 5.5.1.1, 5.5.1.7), encoded by rer:RER_54220.
- 3-Methyl-cis,cis-muconate + H+ <=> 3-Methylmuconolactone in the cytosol. muconate cycloisomerase (EC 5.5.1.1), encoded by rer:RER_54220.

Fluorobenzoate degradation
- 4-Fluoromuconolactone => 3-Fluoro-cis,cis-muconate + H+ in the cytosol. 4-fluoromuconolactone lyase (decyclizing) (EC 5.5.1.1), encoded by rer:RER_54220.

Chlorocyclohexane and chlorobenzene degradation
- 3-Chloro-cis,cis-muconate + H+ <=> Protoanemonin + Cl- + CO2 in the cytosol. rxn03691 (EC 5.5.1.1), encoded by rer:RER_54220.

superpathway of seleno-compound metabolism
- Selenide + O-Acetyl-L-serine <=> Selenocysteine + Acetate in the cytosol. O3-Acetyl-L-serine acetate-lyase (adding hydrogen sulfide) (EC 2.5.1.47), encoded by fnu:FN1220 or fnu:FN1055.

D-Alanine metabolism
- L-Alanine <=> D-Alanine in the cytosol. ALAR (EC 5.1.1.1), encoded by fnu:FN0406 or fnu:FN0491.
- ATP + 2 D-Alanine => Ala-Ala + ADP + Phosphate + H+ in the cytosol. ALAALAr (EC 6.3.2.4), encoded by fnu:FN1454.

Insect hormone biosynthesis
- Farnesal <=> Farnesoic acid in the cytosol. rxn11532, encoded by fhw:RN87_05310.

Limonene and pinene degradation
- Perillyl alcohol + NAD <=> Perillaldehyde + NADH + H+ in the cytosol. Perillyl-alcohol:NAD+ oxidoreductase (EC 1.1.1.144), encoded by ag:AAC25032.
- Perillaldehyde + H2O + NAD <=> Perillic acid + NADH + 2 H+ in the cytosol. Aldehyde:NAD+ oxidoreductase (EC 1.2.1.3), encoded by fhw:RN87_05310.

citrate lyase activation
- Dephospho-CoA + ATP <=> 2'-(5''-triphosphoribosyl)-3'-dephospho-CoA + Adenine in the cytosol. Atp:3'-Dephospho-Coa 5-Triphosphoribosyltransferase (EC 2.4.2.52, 2.7.8.25), encoded by fnu:FN1377 or auh:AWM75_07060 or cso:CLS_26930.

glycerol degradation V
- Glycerone + Phosphoenolpyruvate => Glycerone-phosphate + Pyruvate in the cytosol. Phosphoenolpyruvate:glycerone phosphotransferase (EC 2.7.1.121), encoded by serm:CLM71_17180 or fnu:FN1840 or aja:AJAP_06325 or fnt:HMPREF0405_01389 or fnu:FN1841 or cug:C1N91_08300.

Butirosin and neomycin biosynthesis
- NAD + FMNH2 <=> NADH + FMN + H+ in the cytosol. FMNH2:NAD+ oxidoreductase (EC 1.5.1.-, 1.5.1.29, 1.5.1.39), encoded by mpi:Mpet_2012 or dho:Dia5BBH33_16730.
- NADPH + FMN + H+ <=> NADP + FMNH2 in the cytosol. FMN reductase (EC 1.5.1.-, 1.5.1.29, 1.5.1.38), encoded by mpi:Mpet_2012 or dho:Dia5BBH33_16730.

molybdenum cofactor biosynthesis
- Molybdate + 5'-O-{[({[(5aR,8R,9aR)-2-amino-4-oxo-6-sulfanyl-7-sulfido-3,5,5a,8,9a,10-hexahydro-4H-pyrano[3,2-g]pteridin-8-yl]methoxy}phosphinato)oxy]phosphinato}adenosine + H+ <=> Mo-molybdopterin + H2O + AMP in the cytosol. Adenylyl-Molybdopterin:Molybdate Molybdate Transferase (Amp-Forming) (EC 2.10.1.1), encoded by iva:Isova_2221 or aai:AARI_04680 or lxl:KDY119_02433.

Tyrosine metabolism
- Gentisate + O2 => Maleylpyruvate + H+ in the cytosol. Gentisate:oxygen 1,2-oxidoreductase (decyclizing) (EC 1.13.11.4), encoded by psin:CAK95_15960.
- H2O + L-Tyrosine => Phenol + NH3 + Pyruvate in the cytosol. L-Tyrosine Phenol-Lyase (Deaminating; Pyruvate-Forming) (EC 4.1.99.2), encoded by fnu:FN1988.

Caprolactam degradation
- N-Cyclohexylformamide + H+ <=> Cyclohexyl isocyanide + H2O in the cytosol. N-cyclohexylformamide hydro-lyase (EC 4.2.1.103), encoded by mey:TM49_15320 or lpak:GDS87_02230.
- 2-Oxepanone + H2O => 6-Hydroxyhexanoate + H+ in the cytosol. epsilon-Caprolactone lactonohydrolase (EC 3.1.1.-, 3.1.1.17), encoded by psl:Psta_4204.

Fatty acid elongation
- Acetyl-CoA + Butyryl-CoA <=> 3-Oxohexanoyl-CoA + CoA in the cytosol. Acetyl-Coa C-Acyltransferase, Putative / 3-Ketoacyl-Coa Thiolase, Putative (EC 2.3.1.16, 2.3.1.9), encoded by fnu:FN0495.

Penicillin and cephalosporin biosynthesis
- Penam + H2O <=> Penicilloic acid + H+ in the cytosol. Penicillin hydrolase (EC 3.5.2.6), encoded by ped:ING2D1G_1600 or fnu:FN1584.
- Cephalosporin C + H2O <=> Deacetylcephalosporin C + Acetate + H+ in the cytosol. Cephalosporin-C acetylhdrolase (EC 3.1.1.41), encoded by bae:BATR1942_20230.

Biosynthesis of ansamycins
- Aminofructose 6-phosphate + ribose-5-phosphate <=> Iminoerythrose 4-phosphate + Sedoheptulose7-phosphate in the cytosol. 1-deoxy-1-imino-D-erythrose 4-phosphate synthase (EC 2.2.1.1), encoded by fhw:RN87_10160 or fhw:RN87_10165.

Carbon fixation in photosynthetic organisms
- D-fructose-6-phosphate + Glyceraldehyde3-phosphate <=> D-Erythrose4-phosphate + D-Xylulose5-phosphate in the cytosol. Transketolase, Putative (EC 2.2.1.1), encoded by fhw:RN87_10160 or fhw:RN87_10165.
- Glycerone-phosphate + D-Erythrose4-phosphate <=> Sedoheptulose 1,7-bisphosphate in the cytosol. Sedoheptulose 1,7-Bisphosphate D-Glyceraldehyde-3-Phosphate-Lyase (EC 4.1.2.-, 4.1.2.13), encoded by fnu:FN0322.

Sphingolipid metabolism
- Sulfatide + H2O <=> Cerebroside + Sulfate + H+ in the cytosol. Sulfatide sulfohydrolase (EC 3.1.6.1, 3.1.6.8), encoded by vir:X953_15095.
- Ceramide + UDP-glucose <=> Glucocerebroside + UDP in the cytosol. UDPglucose:N-acylsphingosine D-glucosyltransferase (EC 2.4.1.80), encoded by fnu:FN1845.

Steroid hormone biosynthesis
- Estrone 3-sulfate + H2O => Estrone + Sulfate + H+ in the cytosol. Estrone 3-sulfate sulfohydrolase (EC 3.1.6.1, 3.1.6.2), encoded by vir:X953_15095.

Steroid degradation
- Cholesterol + NAD <=> Cholestenone + NADH + H+ in the cytosol. Cholesterol:Nad+ 3-Oxidoreductase (EC 1.1.1.145, 5.3.3.1), encoded by kbs:EPA93_33540.
- 3-HSA + O2 + FMNH2 => 3,4-Dihydroxy-9,10-secoandrosta-1,3,5(10)-triene-9,17-dione + H2O + FMN in the cytosol. 3-Hydroxy-9,10-Secoandrosta-1,3,5(10)-Triene-9,17-Dione,Fmnh2:Oxygen Oxidoreductase (EC 1.14.14.12), encoded by scb:SCAB_14791.

Carotenoid biosynthesis
- 4,4'-Diaponeurosporenic acid => Glycosyl-4,4'-diaponeurosporenoate in the cytosol. 4,4'-diaponeurosporenoate glucosyltransferase (EC 2.4.1.-), encoded by psyh:D0S48_20360.

Cyanoamino acid metabolism
- L-3-Cyanoalanine + L-Glutamate <=> gamma-Glutamyl-beta-cyanoalanine + H2O in the cytosol. (5-Glutamyl)-peptide:amino-acid 5-glutamyltransferase (EC 2.3.2.2), encoded by fnu:FN0941.

Phenylpropanoid biosynthesis
- 5-Hydroxyferuloyl-CoA + S-Adenosyl-L-methionine <=> Sinapoyl-CoA + S-Adenosyl-homocysteine + H+ in the cytosol. S-Adenosyl-L-Methionine:Caffeoyl-Coa 3-O-Methyltransferase (EC 2.1.1.104), encoded by fnu:FN0314.

Biosynthesis of unsaturated fatty acids
- 3-Oxostearoyl-CoA + NADPH + H+ <=> 3-Hydroxystearoyl-CoA + NADP in the cytosol. rxn07573 (EC 1.1.1.-), encoded by pgm:PGRAT_01330 or fnu:FN0494 or asac:ATHSA_1478.

Cutin, suberine and wax biosynthesis
- Long-chain acyl-CoA + 2 NADPH + 2 H+ <=> 1-Alcohol + 2 NADP + CoA in the cytosol. long-chain-primary-alcohol:NADP+ oxidoreductase (CoA-acylating) (EC 1.2.1.-), encoded by kii:KocCE7_09950.

N-Glycan biosynthesis
- GDP-mannose + Dolichyl phosphate + H+ <=> Dolichyl phosphate D-mannose + GDP in the cytosol. GDPmannose:dolichyl-phosphate O-beta-D-mannosyltransferase (EC 2.4.1.83), encoded by fnu:FN1094.

superpathway of (Kdo)2-lipid A biosynthesis
- D-Ribulose5-phosphate <=> D-Arabinose5-phosphate in the cytosol. D-Arabinose-5-Phosphate Aldose-Ketose-Isomerase (EC 5.3.1.13), encoded by fnu:FN0903.

Zeatin biosynthesis
- tRNA + DMAPP <=> tRNA containing 6-isopentenyladenosine + PPi in the cytosol. delta2-isopentenyl-diphosphate:tRNA isopentenyltransferase (EC 2.5.1.75), encoded by fnu:FN1917.

Retinol metabolism
- 13,14-Dihydroretinol + A <=> Retinol + AH2 in the cytosol. all-trans-13,14-dihydroretinol:acceptor 13,14-oxidoreductas (EC 1.3.99.23), encoded by chg:AXF12_05555.

ethylene biosynthesis III (microbes)
- Hydrogen oxide + 4-methylthio 2-oxobutyrate <=> 2 CO2 + MTTL + Ethylene in the cytosol. RXN-12539, no gene assigned.

lovastatin biosynthesis
- 11 NADPH + S-Adenosyl-L-methionine + Acetyl-CoA + 18 H+ + 8 Malonyl-CoA => Dihydromonacolin L + 6 H2O + 11 NADP + 9 CoA + 8 CO2 + S-Adenosyl-homocysteine in the cytosol. Acyl-Coa:Malonyl-Coa C-Acyltransferase (Decarboxylating, Oxoacyl- And Enoyl-Reducing, Thioester-Hydrolysing) (EC 2.3.1.161), no gene assigned.

hydrogen sulfide biosynthesis II (mammalian)
- L-Cysteine <=> H2S + (2R)-2-azaniumyl-4-{[(2R)-2-azaniumyl-2-carboxylatoethyl]sulfanyl}butanoate in the cytosol. rxn45238_c, no gene assigned.

L-isoleucine degradation I
- NAD + CoA + 3MOP <=> NADH + CO2 + 2-Methylbutyryl-CoA in the cytosol. (S)-3-Methyl-2-Oxopentanoate:Nad+ 2-Oxidoreductase (Coa-Methylbutanoylating) (EC 1.2.1.-, 1.2.1.25), no gene assigned.

stearate biosynthesis III (fungi)
- H+ + Malonyl-acyl-carrierprotein- + Palmitoyl-ACP <=> CO2 + ACP + 3-Oxostearoyl-[acp] in the cytosol. Hexadecanoyl-[acyl-carrier-protein]:malonyl-[acyl-carrier-protein]  C-acyltransferase, no gene assigned.

L-tyrosine degradation III
- L-Alanine => Pyruvate + L-Tyrosine in the cytosol. rxn45449_c, no gene assigned.

oleate biosynthesis I (plants)
- Reduced-ferredoxins + O2 + Stearoyl-[acyl-carrier protein] <=> O-(S-(9Z)-octadecenoylpantetheine-4'-phosphoryl)-L-serine residue + Oxidized-ferredoxins + 2 H2O in the cytosol. RXN-7903 (EC 1.14.19.2), no gene assigned.

ethylene biosynthesis II (microbes)
- O2 + 2-Oxoglutarate + 2 H+ => H2O + 3 CO2 + Ethylene in the cytosol. 2-Oxoglutarate:Oxygen Oxidoreductase (Decarboxylating, Ethylene-Forming) (EC 1.13.12.19), no gene assigned.

yersiniabactin biosynthesis
- (salicyl)adenylate + 6 NADPH + 3 S-Adenosyl-L-methionine + 3 H+ + Malonyl-CoA + 3 L-Cysteine <=> Yersiniabactin + 8 H2O + 6 NADP + CoA + AMP in the cytosol. rxn44229_c, no gene assigned.
- (salicyl)adenylate + NADPH + 3 S-Adenosyl-L-methionine + 8 H+ + Malonyl-CoA + 3 L-Cysteine => Yersiniabactin + 8 H2O + NADP + CoA + AMP + 3 S-Adenosyl-homocysteine in the cytosol. yersiniabactin synthase, no gene assigned.

Inositol phosphate metabolism
- L-Inositol + CDP-diacylglycerol <=> 1-Phosphatidyl-myo-inositol + CMP + H+ in the cytosol. CDPdiacylglycerol:myo-inositol 3-phosphatidyltransferase (EC 2.7.8.11), no gene assigned.
- H2O + 1-Phosphatidyl-myo-inositol <=> H+ + Inositol 1-phosphate + 1,2-Diacyl-sn-glycerol in the cytosol. 1-Phosphatidyl-D-myo-inositol inositolphosphohydrolase (EC 3.1.4.3, 4.6.1.13), no gene assigned.

assimilatory sulfate reduction II
- 3 H2O + H2S + 6 Oxidized-ferredoxins <=> 6 H+ + Sulfite + 6 Reduced-ferredoxins in the cytosol. SULFITE-REDUCTASE-FERREDOXIN-RXN (EC 1.8.7.1), no gene assigned.

superpathway of chorismate metabolism
- L-Glutamate => L-Glutamine + Chorismate in the cytosol. rxn47399_c (EC 2.6.1.85), no gene assigned.

superpathway of phospholipid biosynthesis I (bacteria)
- Glycerol-3-phosphate + strcoa <=> CoA + 1-octadecanoyl-sn-glycerol 3-phosphate in the cytosol. Rxnqt-4383.M (EC 2.3.1.15), no gene assigned.

reductive acetyl coenzyme A pathway I (homoacetogenic bacteria)
- 5-Methyltetrahydrofolate + 2 Oxidized-ferredoxins <=> 2 H+ + 5-10-Methylenetetrahydrofolate + 2 Reduced-ferredoxins in the cytosol. 5-Methyltetrahydrofolate:Ferredoxin Oxidoreductase (EC 1.5.7.1), no gene assigned.

L-valine degradation II
- H+ + 3-Methyl-2-oxobutanoate => 2-methylpropionaldehyde + CO2 in the cytosol. RXN-7643 (EC 4.1.1.1, 4.1.1.72), no gene assigned.

adenosylcobalamin biosynthesis from adenosylcobinamide-GDP II
- ATP + alpha-Ribazole <=> ADP + H+ + alpha-Ribazole 5'-phosphate in the cytosol. rxn41259_c, no gene assigned.

superpathway of coenzyme A biosynthesis III (mammals)
- ADP + H+ => ATP + PAN in the cytosol. type III pantothenate kinase (EC 2.7.1.33), no gene assigned.

adenosylcobalamin biosynthesis I (anaerobic)
- Co2+ + Sirohydrochlorin <=> 2 H+ in the cytosol. rxn41859_c (EC 4.99.1.3), no gene assigned.

hydrogen production I
- NAD + 2 H2 + 2 Oxidized-ferredoxins <=> NADH + 3 H+ + 2 Reduced-ferredoxins in the cytosol. bifurcating [FeFe] hydrogenase (EC 1.12.1.4), no gene assigned.

iron reduction and absorption
- 2 Fe2+ [extracellular] <=> 2 Fe2+ [cytosol]. RXN-9458.ce, no gene assigned.